Pyruvate metabolism in an organism or community that the file does not name
Subsystem of lane122s000600_bin.3.p (franciscozorrilla/soil_auxo), a genome-scale metabolic model of an organism or community that the file does not name. It holds 5 reactions and 4 genes.
The model file names no subsystems; reactions are grouped by the subsystem or pathway that their identifiers have in BiGG, VMH, KEGG or MetaCyc, so a group may be only a fragment of its pathway.

reaction | equation | compartment | EC | gene rule | PMID
ACKr: Acetate kinase | Acetate + ATP <=> Acetyl phosphate + ADP | cytosol | 2.7.2.1, 2.7.2.15 | NODE_522_length_1712_cov_1_452599_1 | -
PTAr: Phosphotransacetylase | Acetyl-CoA + Phosphate <=> Acetyl phosphate + CoA | cytosol | 2.3.1.8 | - | -
ACS: Acetyl-CoA synthetase | Acetate + ATP + CoA => Acetyl-CoA + AMP + Diphosphate | cytosol | 6.2.1.1 | NODE_220_length_4270_cov_1_997138_5 | -
LDH_D: D-lactate dehydrogenase | D-Lactate + NAD+ <=> H+ + NADH + Pyruvate | cytosol | 1.1.1.28 | NODE_140_length_5607_cov_2_228391_4 | -
NAabcO: Sodium transport out via ABC system | ATP [cytosol] + H2O [cytosol] + Sodium [cytosol] => ADP [cytosol] + H+ [cytosol] + Sodium [extracellular space] + Phosphate [cytosol] | several | 3.6.3.15, 3.6.3.7 | NODE_341_length_2924_cov_1_693713_2 | -